One subsystem of Generated from BioCyc Pathway/Genome Database (SystemsBioinformatics/pub-data), a genome-scale metabolic model of an organism or community that the file does not name: 4 reactions and 14 genes.
The model file names no subsystems; reactions are grouped by the subsystem or pathway that their identifiers have in BiGG, VMH, KEGG or MetaCyc, so a group may be only a fragment of its pathway.

reaction | equation | compartment | EC | gene rule | PMID
(S)-2-acetolactate pyruvate-lyase (carboxylating) | 2 pyruvate + H+ → (S)-2-acetolactate + CO2 | CCO-CYTOSOL | 2.2.1.6 | (BP0467) or (BP0773) or (BP0784) or (BP0789) or (BP0790) or (BP0860) or (BP1538) or (BP1860) or (BP3453) | -
(R)-2,3-Dihydroxy-3-methylbutanoate:NADP+ oxidoreductase (isomerizing) | (S)-2-acetolactate + NADPH + H+ → (2R)-2,3-dihydroxy-3-methylbutanoate + NADP+ | CCO-CYTOSOL | 1.1.1.86 | BP0791 | -
(R)-2,3-Dihydroxy-3-methylbutanoate hydro-lyase | (2R)-2,3-dihydroxy-3-methylbutanoate → 3-methyl-2-oxobutanoate + H2O | CCO-CYTOSOL | 4.2.1.9 | (BP0289) or (BP3043) | -
L-Valine:2-oxoglutarate aminotransferase | 3-methyl-2-oxobutanoate + L-glutamate → L-valine + 2-oxoglutarate | CCO-CYTOSOL | 2.6.1.42 | (BP3398) or (BP3571) | -

Subsystem: VALSYN-PWY, BRANCHED-CHAIN-AA-SYN-PWY